AGORA2 Escherichia coli O104 H4 str GOS2: Transport, periplasmatic (part 4 of 6)
Organism: Escherichia coli O104 H4 str GOS2
1155 reactions.

576. Glycyl-L-aspartate transport via ABC system, periplasmatic (GLYASPabcpp)
   ATP [cytosol] + Glycyl-L-aspartate [periplasm] + H2O [cytosol] => ADP [cytosol] + Glycyl-L-aspartate [cytosol] + H+ [cytosol] + phosphate [cytosol]

577. glycine betaine diffusion extracellular to periplasm (GLYBtex)
   glycine betaine [extracellular space] <=> glycine betaine [periplasm]

578. Glycine betaine transport via ABC system, periplasmatic (GLYBabcpp)
   ATP [cytosol] + glycine betaine [periplasm] + H2O [cytosol] => ADP [cytosol] + glycine betaine [cytosol] + H+ [cytosol] + phosphate [cytosol]

579. Glycine betaine transport via proton symport, reversible, periplasmatic (GLYBt2rpp)
   glycine betaine [periplasm] + H+ [periplasm] <=> glycine betaine [cytosol] + H+ [cytosol]

580. Glycerol 3-phosphate diffusion extracellular to periplasm (GLYC3Ptex)
   Glycerol 3-phosphate [extracellular space] <=> Glycerol 3-phosphate [periplasm]

581. sn-Glycerol 3-phosphate transport via ABC system, periplasmatic (GLYC3Pabcpp), EC 3.6.3.20
   ATP [cytosol] + Glycerol 3-phosphate [periplasm] + H2O [cytosol] => ADP [cytosol] + Glycerol 3-phosphate [cytosol] + H+ [cytosol] + phosphate [cytosol]

582. glycerol-3-phosphate transport in via proton symport irreversible, periplasmatic (GLYC3Ptipp)
   Glycerol 3-phosphate [periplasm] + H+ [periplasm] => Glycerol 3-phosphate [cytosol] + H+ [cytosol]

583. glycolate diffusion extracellular to periplasm (GLYCLTtex)
   glycolate [extracellular space] <=> glycolate [periplasm]

584. glycolate transport via proton symport, reversible, periplasmatic (GLYCLTt2rpp)
   glycolate [periplasm] + H+ [periplasm] <=> glycolate [cytosol] + H+ [cytosol]

585. Gly-Cys diffusion extracellular to periplasm (GLYCYStex)
   Gly-Cys [extracellular space] <=> Gly-Cys [periplasm]

586. Gly-Cys ABC transporter, periplasmatic (GLYCYSabcpp)
   ATP [cytosol] + Gly-Cys [periplasm] + H2O [cytosol] => ADP [cytosol] + Gly-Cys [cytosol] + H+ [cytosol] + phosphate [cytosol]

587. Glycerol diffusion extracellular to periplasm (GLYCtex)
   Glycerol [extracellular space] <=> Glycerol [periplasm]

588. Glycerol Transport via Channel, periplasmatic (GLYCtpp)
   Glycerol [cytosol] <=> Glycerol [periplasm]

589. Glycyl-L-glutamine diffusion extracellular to periplasm (GLYGLNtex)
   Glycyl-L-glutamine [extracellular space] <=> Glycyl-L-glutamine [periplasm]

590. Glycyl-L-glutamine transport via ABC system, periplasmatic (GLYGLNabcpp)
   ATP [cytosol] + Glycyl-L-glutamine [periplasm] + H2O [cytosol] => ADP [cytosol] + Glycyl-L-glutamine [cytosol] + H+ [cytosol] + phosphate [cytosol]

591. Glycyl-L-glutamate diffusion extracellular to periplasm (GLYGLUtex)
   Glycyl-L-glutamate [extracellular space] <=> Glycyl-L-glutamate [periplasm]

592. Glycyl-L-glutamate transport via ABC system, periplasmatic (GLYGLUabcpp)
   ATP [cytosol] + Glycyl-L-glutamate [periplasm] + H2O [cytosol] => ADP [cytosol] + Glycyl-L-glutamate [cytosol] + H+ [cytosol] + phosphate [cytosol]

593. Glycylleucine diffusion extracellular to periplasm (GLYLEUtex)
   Glycylleucine [extracellular space] <=> Glycylleucine [periplasm]

594. Transport of Glycylleucine by the Apical Pept1 Amino Acid Transporters, periplasmatic (GLYLEUPEPT1tcpp)
   Glycylleucine [periplasm] + H+ [periplasm] => Glycylleucine [cytosol] + H+ [cytosol]

595. Glycyl-L-methionine diffusion extracellular to periplasm (GLYMETtex)
   Glycyl-L-methionine [extracellular space] <=> Glycyl-L-methionine [periplasm]

596. Glycyl-L-methionine transport via ABC system, periplasmatic (GLYMETabcpp)
   ATP [cytosol] + Glycyl-L-methionine [periplasm] + H2O [cytosol] => ADP [cytosol] + Glycyl-L-methionine [cytosol] + H+ [cytosol] + phosphate [cytosol]

597. Glycylphenylalanine diffusion extracellular to periplasm (GLYPHEtex)
   Glycylphenylalanine [extracellular space] <=> Glycylphenylalanine [periplasm]

598. Glycyl-L-phenylalanine transport via ABC system, periplasmatic (GLYPHEabcpp)
   ATP [cytosol] + Glycylphenylalanine [periplasm] + H2O [cytosol] => ADP [cytosol] + Glycylphenylalanine [cytosol] + H+ [cytosol] + phosphate [cytosol]

599. Glycylproline diffusion extracellular to periplasm (GLYPROtex)
   Glycylproline [extracellular space] <=> Glycylproline [periplasm]

600. Glycyl-L-proline transport via ABC system, periplasmatic (GLYPROabcpp)
   ATP [cytosol] + Glycylproline [periplasm] + H2O [cytosol] => ADP [cytosol] + Glycylproline [cytosol] + H+ [cytosol] + phosphate [cytosol]

601. Glycyl-L-tyrosine diffusion extracellular to periplasm (GLYTYRtex)
   Glycyl-L-tyrosine [extracellular space] <=> Glycyl-L-tyrosine [periplasm]

602. Glycyl-L-tyrosine transport via ABC system, periplasmatic (GLYTYRabcpp)
   ATP [cytosol] + Glycyl-L-tyrosine [periplasm] + H2O [cytosol] => ADP [cytosol] + Glycyl-L-tyrosine [cytosol] + H+ [cytosol] + phosphate [cytosol]

603. Glycine diffusion extracellular to periplasm (GLYtex)
   Glycine [extracellular space] <=> Glycine [periplasm]

604. Glycine Reversible Transport via Proton Symport, periplasmatic (GLYt2rpp)
   Glycine [periplasm] + H+ [periplasm] <=> Glycine [cytosol] + H+ [cytosol]

605. Gemfibrozil 1-O-Beta-Glucuronide diffusion extracellular to periplasm (GMFL_GLCtex)
   Gemfibrozil 1-O-Beta-Glucuronide [extracellular space] <=> Gemfibrozil 1-O-Beta-Glucuronide [periplasm]

606. Glucuronate transport in via proton symport Gemfibrozil 1-O-Beta-Glucuronide, periplasmatic (GMFL_GLCt2pp)
   Gemfibrozil 1-O-Beta-Glucuronide [periplasm] + H+ [periplasm] => Gemfibrozil 1-O-Beta-Glucuronide [cytosol] + H+ [cytosol]

607. M3 Glucuronide diffusion extracellular to periplasm (GMFL_MIII_GLCtex)
   M3 Glucuronide [extracellular space] <=> M3 Glucuronide [periplasm]

608. Glucuronate transport in via proton symport M3 Glucuronide, periplasmatic (GMFL_MIII_GLCt2pp)
   M3 Glucuronide [periplasm] + H+ [periplasm] => M3 Glucuronide [cytosol] + H+ [cytosol]

609. beta-glucuronidase reaction product export Gemfibrozil M3 (Benzoic Acid Metabolite), periplasmatic (GMFL_MIIItepp)
   Gemfibrozil M3 (Benzoic Acid Metabolite) [cytosol] => Gemfibrozil M3 (Benzoic Acid Metabolite) [periplasm]

610. Gemfibrozil M3 (Benzoic Acid Metabolite) diffusion extracellular to periplasm (GMFL_MIIItex)
   Gemfibrozil M3 (Benzoic Acid Metabolite) [extracellular space] <=> Gemfibrozil M3 (Benzoic Acid Metabolite) [periplasm]

611. M2 Glucuronide diffusion extracellular to periplasm (GMFL_MII_GLCtex)
   M2 Glucuronide [extracellular space] <=> M2 Glucuronide [periplasm]

612. Glucuronate transport in via proton symport M2 Glucuronide, periplasmatic (GMFL_MII_GLCt2pp)
   M2 Glucuronide [periplasm] + H+ [periplasm] => M2 Glucuronide [cytosol] + H+ [cytosol]

613. beta-glucuronidase reaction product export Gemfibrozil M2 (Benzyl Alcohol Metabolite), periplasmatic (GMFL_MIItepp)
   Gemfibrozil M2 (Benzyl Alcohol Metabolite) [cytosol] => Gemfibrozil M2 (Benzyl Alcohol Metabolite) [periplasm]

614. Gemfibrozil M2 (Benzyl Alcohol Metabolite) diffusion extracellular to periplasm (GMFL_MIItex)
   Gemfibrozil M2 (Benzyl Alcohol Metabolite) [extracellular space] <=> Gemfibrozil M2 (Benzyl Alcohol Metabolite) [periplasm]

615. M1 Glucuronide diffusion extracellular to periplasm (GMFL_MI_GLCtex)
   M1 Glucuronide [extracellular space] <=> M1 Glucuronide [periplasm]

616. Glucuronate transport in via proton symport M1 Glucuronide, periplasmatic (GMFL_MI_GLCt2pp)
   M1 Glucuronide [periplasm] + H+ [periplasm] => M1 Glucuronide [cytosol] + H+ [cytosol]

617. beta-glucuronidase reaction product export Gemfibrozil M1 (4-Ring Hydroxylated Metabolite), periplasmatic (GMFL_MItepp)
   Gemfibrozil M1 (4-Ring Hydroxylated Metabolite) [cytosol] => Gemfibrozil M1 (4-Ring Hydroxylated Metabolite) [periplasm]

618. Gemfibrozil M1 (4-Ring Hydroxylated Metabolite) diffusion extracellular to periplasm (GMFL_MItex)
   Gemfibrozil M1 (4-Ring Hydroxylated Metabolite) [extracellular space] <=> Gemfibrozil M1 (4-Ring Hydroxylated Metabolite) [periplasm]

619. beta-glucuronidase reaction product export Gemfibrozil, periplasmatic (GMFLtepp)
   Gemfibrozil [cytosol] => Gemfibrozil [periplasm]

620. Gemfibrozil diffusion extracellular to periplasm (GMFLtex)
   Gemfibrozil [extracellular space] <=> Gemfibrozil [periplasm]

621. Guanosine diffusion extracellular to periplasm (GSNtex)
   Guanosine [extracellular space] <=> Guanosine [periplasm]

622. Guanosine Transport in via Proton Symport Reversible, periplasmatic (GSNt2rpp)
   Guanosine [periplasm] + H+ [periplasm] <=> Guanosine [cytosol] + H+ [cytosol]

623. glucuronide-thiomethyl-acetaminophen conjugate diffusion extracellular to periplasm (GTACMPtex)
   glucuronide-thiomethyl-acetaminophen conjugate [extracellular space] <=> glucuronide-thiomethyl-acetaminophen conjugate [periplasm]

624. Glucuronate transport in via proton symport glucuronide-thiomethyl-acetaminophen conjugate, periplasmatic (GTACMPt2pp)
   glucuronide-thiomethyl-acetaminophen conjugate [periplasm] + H+ [periplasm] => glucuronide-thiomethyl-acetaminophen conjugate [cytosol] + H+ [cytosol]

625. Water diffusion extracellular to periplasm (H2Otex)
   H2O [extracellular space] <=> H2O [periplasm]

626. H2O Transport via Diffusion, periplasmatic (H2Otpp)
   H2O [periplasm] <=> H2O [cytosol]

627. hydrogen transport, periplasmatic (H2tdpp)
   Hydrogen [cytosol] <=> Hydrogen [periplasm]

628. Hydrogen diffusion extracellular to periplasm (H2tex)
   Hydrogen [extracellular space] <=> Hydrogen [periplasm]

629. Hexadecanoate (n-C16:0) diffusion extracellular to periplasm (HDCAtex)
   Hexadecanoate (n-C16:0) [extracellular space] <=> Hexadecanoate (n-C16:0) [periplasm]

630. Hexadecanoate transport via proton symport, periplasmatic (HDCAt2pp)
   H+ [periplasm] + Hexadecanoate (n-C16:0) [periplasm] => H+ [cytosol] + Hexadecanoate (n-C16:0) [cytosol]

631. hexanesulfonate diffusion extracellular to periplasm (HEXStex)
   hexanesulfonate [extracellular space] <=> hexanesulfonate [periplasm]

632. hexanesulfonate transport via ABC system, periplasmatic (HEXSabcpp)
   ATP [cytosol] + H2O [cytosol] + hexanesulfonate [periplasm] => ADP [cytosol] + H+ [cytosol] + hexanesulfonate [cytosol] + phosphate [cytosol]

633. Mercury (Hg+2) ABC transporter, periplasmatic (HG2abcpp)
   ATP [cytosol] + H2O [cytosol] + Hg2+ [cytosol] => ADP [cytosol] + H+ [cytosol] + Hg2+ [periplasm] + phosphate [cytosol]

634. Hg2+ diffusion extracellular to periplasm (HG2tex)
   Hg2+ [extracellular space] <=> Hg2+ [periplasm]

635. L-histidine diffusion extracellular to periplasm (HIS_Ltex)
   L-histidine [extracellular space] <=> L-histidine [periplasm]

636. Transport of L-Histidine by Y+ Transporter, periplasmatic (HISCAT1pp)
   L-histidine [cytosol] <=> L-histidine [periplasm]

637. L-histidine transport via ABC system, periplasmatic (HISabcpp), EC 3.6.3.21
   ATP [cytosol] + H2O [cytosol] + L-histidine [periplasm] => ADP [cytosol] + H+ [cytosol] + L-histidine [cytosol] + phosphate [cytosol]

638. L histidine transport in via proton symport, periplasmatic (HISt2pp)
   H+ [periplasm] + L-histidine [periplasm] => H+ [cytosol] + L-histidine [cytosol]

639. Hesperetin 3,7-Diglucuronide diffusion extracellular to periplasm (HST_37_DIGLCtex)
   Hesperetin 3,7-Diglucuronide [extracellular space] <=> Hesperetin 3,7-Diglucuronide [periplasm]

640. Glucuronate transport in via proton symport Hesperetin 3 7-Diglucuronide, periplasmatic (HST_37_DIGLCt2pp)
   H+ [periplasm] + Hesperetin 3,7-Diglucuronide [periplasm] => H+ [cytosol] + Hesperetin 3,7-Diglucuronide [cytosol]

641. Hesperetin 3-O-Glucuronide 7-Sulfate diffusion extracellular to periplasm (HST_3GLC_7Stex)
   Hesperetin 3-O-Glucuronide 7-Sulfate [extracellular space] <=> Hesperetin 3-O-Glucuronide 7-Sulfate [periplasm]

642. Glucuronate transport in via proton symport Hesperetin 3-O-Glucuronide 7-Sulfate, periplasmatic (HST_3GLC_7St2pp)
   H+ [periplasm] + Hesperetin 3-O-Glucuronide 7-Sulfate [periplasm] => H+ [cytosol] + Hesperetin 3-O-Glucuronide 7-Sulfate [cytosol]

643. Hesperetin 3-O-Glucuronide (Aglycone Of Hesperidin) diffusion extracellular to periplasm (HST_3_GLCtex)
   Hesperetin 3-O-Glucuronide (Aglycone Of Hesperidin) [extracellular space] <=> Hesperetin 3-O-Glucuronide (Aglycone Of Hesperidin) [periplasm]

644. Glucuronate transport in via proton symport Hesperetin 3-O-Glucuronide (Aglycone Of Hesperidin), periplasmatic (HST_3_GLCt2pp)
   H+ [periplasm] + Hesperetin 3-O-Glucuronide (Aglycone Of Hesperidin) [periplasm] => H+ [cytosol] + Hesperetin 3-O-Glucuronide (Aglycone Of Hesperidin) [cytosol]

645. beta-glucuronidase reaction product export Hesperetin 3-O-Glucuronide (Aglycone Of Hesperidin), periplasmatic (HST_3_GLCtepp)
   Hesperetin 3-O-Glucuronide (Aglycone Of Hesperidin) [cytosol] => Hesperetin 3-O-Glucuronide (Aglycone Of Hesperidin) [periplasm]

646. beta-glucuronidase reaction product export Hesperetin 3-O-Sulfate, periplasmatic (HST_3_Stepp)
   Hesperetin 3-O-Sulfate [cytosol] => Hesperetin 3-O-Sulfate [periplasm]

647. Hesperetin 3-O-Sulfate diffusion extracellular to periplasm (HST_3_Stex)
   Hesperetin 3-O-Sulfate [extracellular space] <=> Hesperetin 3-O-Sulfate [periplasm]

648. Hesperetin 7-O-Glucuronide 3-Sulfate diffusion extracellular to periplasm (HST_7GLC_3Stex)
   Hesperetin 7-O-Glucuronide 3-Sulfate [extracellular space] <=> Hesperetin 7-O-Glucuronide 3-Sulfate [periplasm]

649. Glucuronate transport in via proton symport Hesperetin 7-O-Glucuronide 3-Sulfate, periplasmatic (HST_7GLC_3St2pp)
   H+ [periplasm] + Hesperetin 7-O-Glucuronide 3-Sulfate [periplasm] => H+ [cytosol] + Hesperetin 7-O-Glucuronide 3-Sulfate [cytosol]

650. Hesperetin 7-O-Glucuronide (Aglycone Of Hesperidin) diffusion extracellular to periplasm (HST_7_GLCtex)
   Hesperetin 7-O-Glucuronide (Aglycone Of Hesperidin) [extracellular space] <=> Hesperetin 7-O-Glucuronide (Aglycone Of Hesperidin) [periplasm]

651. Glucuronate transport in via proton symport Hesperetin 7-O-Glucuronide (Aglycone Of Hesperidin), periplasmatic (HST_7_GLCt2pp)
   H+ [periplasm] + Hesperetin 7-O-Glucuronide (Aglycone Of Hesperidin) [periplasm] => H+ [cytosol] + Hesperetin 7-O-Glucuronide (Aglycone Of Hesperidin) [cytosol]

652. beta-glucuronidase reaction product export Hesperetin 7-O-Glucuronide (Aglycone Of Hesperidin), periplasmatic (HST_7_GLCtepp)
   Hesperetin 7-O-Glucuronide (Aglycone Of Hesperidin) [cytosol] => Hesperetin 7-O-Glucuronide (Aglycone Of Hesperidin) [periplasm]

653. beta-glucuronidase reaction product export Hesperetin 7-O-Sulfate, periplasmatic (HST_7_Stepp)
   Hesperetin 7-O-Sulfate [cytosol] => Hesperetin 7-O-Sulfate [periplasm]

654. Hesperetin 7-O-Sulfate diffusion extracellular to periplasm (HST_7_Stex)
   Hesperetin 7-O-Sulfate [extracellular space] <=> Hesperetin 7-O-Sulfate [periplasm]

655. beta-glucuronidase reaction product export Hesperetin, periplasmatic (HSTtepp)
   Hesperetin [cytosol] => Hesperetin [periplasm]

656. Hesperetin diffusion extracellular to periplasm (HSTtex)
   Hesperetin [extracellular space] <=> Hesperetin [periplasm]

657. Hypoxanthine diffusion extracellular to periplasm (HXANtex)
   Hypoxanthine [extracellular space] <=> Hypoxanthine [periplasm]

658. Hypoxanthine transport irreversible, periplasmatic (HYXNtipp)
   Hypoxanthine [periplasm] => Hypoxanthine [cytosol]

659. proton diffusion extracellular to periplasm (Htex)
   H+ [extracellular space] <=> H+ [periplasm]

660. ibuprofen acyl glucuronide diffusion extracellular to periplasm (IBUPGLUCtex)
   ibuprofen acyl glucuronide [extracellular space] <=> ibuprofen acyl glucuronide [periplasm]

661. Glucuronate transport in via proton symport ibuprofen acyl glucuronide, periplasmatic (IBUPGLUCt2pp)
   H+ [periplasm] + ibuprofen acyl glucuronide [periplasm] => H+ [cytosol] + ibuprofen acyl glucuronide [cytosol]

662. beta-glucuronidase reaction product export ibuprofen-S, periplasmatic (IBUP_Stepp)
   ibuprofen-S [cytosol] => ibuprofen-S [periplasm]

663. ibuprofen-S diffusion extracellular to periplasm (IBUP_Stex)
   ibuprofen-S [extracellular space] <=> ibuprofen-S [periplasm]

664. L-Idonate diffusion extracellular to periplasm (IDON_Ltex)
   L-Idonate [extracellular space] <=> L-Idonate [periplasm]

665. L-idonate transport via proton symport, reversible, periplasmatic (IDONt2rpp), EC 3.6.3
   H+ [periplasm] + L-Idonate [periplasm] <=> H+ [cytosol] + L-Idonate [cytosol]

666. L-isoleucine diffusion extracellular to periplasm (ILE_Ltex)
   L-isoleucine [extracellular space] <=> L-isoleucine [periplasm]

667. L-isoleucine transport via ABC system, periplasmatic (ILEabcpp)
   ATP [cytosol] + H2O [cytosol] + L-isoleucine [periplasm] => ADP [cytosol] + H+ [cytosol] + L-isoleucine [cytosol] + phosphate [cytosol]

668. L-isoleucine reversible transport via proton symport, periplasmatic (ILEt2rpp)
   H+ [periplasm] + L-isoleucine [periplasm] <=> H+ [cytosol] + L-isoleucine [cytosol]

669. Transport of L-Isoleucine  via Sodium Symport, periplasmatic (ILEt4pp)
   L-isoleucine [periplasm] + Sodium [periplasm] => L-isoleucine [cytosol] + Sodium [cytosol]

670. Indomethacin Glucuronide diffusion extracellular to periplasm (IMN_GLCtex)
   Indomethacin Glucuronide [extracellular space] <=> Indomethacin Glucuronide [periplasm]

671. Glucuronate transport in via proton symport Indomethacin Glucuronide, periplasmatic (IMN_GLCt2pp)
   H+ [periplasm] + Indomethacin Glucuronide [periplasm] => H+ [cytosol] + Indomethacin Glucuronide [cytosol]

672. beta-glucuronidase reaction product export Indomethacin, periplasmatic (IMNtepp)
   Indomethacin [cytosol] => Indomethacin [periplasm]

673. Indomethacin diffusion extracellular to periplasm (IMNtex)
   Indomethacin [extracellular space] <=> Indomethacin [periplasm]

674. indole-3-acetate diffusion extracellular to periplasm (IND3ACtex)
   indole-3-acetate [extracellular space] <=> indole-3-acetate [periplasm]

675. Indole-3-acetate transport in via proton symport reversible, periplasmatic (IND3ACt2rpp)
   H+ [periplasm] + indole-3-acetate [periplasm] <=> H+ [cytosol] + indole-3-acetate [cytosol]

676. Indole diffusion extracellular to periplasm (INDOLEtex)
   Indole [extracellular space] <=> Indole [periplasm]

677. Indole transport via proton symport, reversible, periplasmatic (INDOLEt2rpp)
   H+ [periplasm] + Indole [periplasm] <=> H+ [cytosol] + Indole [cytosol]

678. Inosine diffusion extracellular to periplasm (INStex)
   Inosine [extracellular space] <=> Inosine [periplasm]

679. Inosine Transport in via Proton Symport, Reversible, periplasmatic (INSt2pp)
   H+ [periplasm] + Inosine [periplasm] <=> H+ [cytosol] + Inosine [cytosol]

680. Indanyl Glucuronide M1 diffusion extracellular to periplasm (INV_M1tex)
   Indanyl Glucuronide M1 [extracellular space] <=> Indanyl Glucuronide M1 [periplasm]

681. Glucuronate transport in via proton symport Indanyl Glucuronide M1, periplasmatic (INV_M1t2pp)
   H+ [periplasm] + Indanyl Glucuronide M1 [periplasm] => H+ [cytosol] + Indanyl Glucuronide M1 [cytosol]

682. beta-glucuronidase reaction product export Indinavir, periplasmatic (INVtepp)
   Indinavir [cytosol] => Indinavir [periplasm]

683. Indinavir diffusion extracellular to periplasm (INVtex)
   Indinavir [extracellular space] <=> Indinavir [periplasm]

684. Isethionic acid diffusion extracellular to periplasm (ISETACtex)
   Isethionic acid [extracellular space] <=> Isethionic acid [periplasm]

685. isethionate transport via ABC system, periplasmatic (ISETACabcpp)
   ATP [cytosol] + H2O [cytosol] + Isethionic acid [periplasm] => ADP [cytosol] + H+ [cytosol] + Isethionic acid [cytosol] + phosphate [cytosol]

686. Isoniazid diffusion extracellular to periplasm (ISNZDtex)
   Isoniazid [extracellular space] <=> Isoniazid [periplasm]

687. Isoniazid permease, periplasmatic (ISNZDppp)
   Isoniazid [periplasm] <=> Isoniazid [cytosol]

688. Isosorbide 5-Mononitrate 2-Beta-D-Glucuronide diffusion extracellular to periplasm (ISOSORBIDE_5MN_GLCtex)
   Isosorbide 5-Mononitrate 2-Beta-D-Glucuronide [extracellular space] <=> Isosorbide 5-Mononitrate 2-Beta-D-Glucuronide [periplasm]

689. Glucuronate transport in via proton symport Isosorbide 5-Mononitrate 2-Beta-D-Glucuronide, periplasmatic (ISOSORBIDE_5MN_GLCt2pp)
   H+ [periplasm] + Isosorbide 5-Mononitrate 2-Beta-D-Glucuronide [periplasm] => H+ [cytosol] + Isosorbide 5-Mononitrate 2-Beta-D-Glucuronide [cytosol]

690. beta-glucuronidase reaction product export Isosorbide 5-Mononitrate, periplasmatic (ISOSORBIDE_5MNtepp)
   Isosorbide 5-Mononitrate [cytosol] => Isosorbide 5-Mononitrate [periplasm]

691. Isosorbide 5-Mononitrate  diffusion extracellular to periplasm (ISOSORBIDE_5MNtex)
   Isosorbide 5-Mononitrate [extracellular space] <=> Isosorbide 5-Mononitrate [periplasm]

692. Ketoprofen Glucuronide diffusion extracellular to periplasm (KPROFEN_GLCtex)
   Ketoprofen Glucuronide [extracellular space] <=> Ketoprofen Glucuronide [periplasm]

693. Glucuronate transport in via proton symport Ketoprofen Glucuronide, periplasmatic (KPROFEN_GLCt2pp)
   H+ [periplasm] + Ketoprofen Glucuronide [periplasm] => H+ [cytosol] + Ketoprofen Glucuronide [cytosol]

694. beta-glucuronidase reaction product export Ketoprofen (2-(3-Benzoylphenyl)Propionic Acid), periplasmatic (KPROFENtepp)
   Ketoprofen (2-(3-Benzoylphenyl)Propionic Acid) [cytosol] => Ketoprofen (2-(3-Benzoylphenyl)Propionic Acid) [periplasm]

695. Ketoprofen (2-(3-Benzoylphenyl)Propionic Acid) diffusion extracellular to periplasm (KPROFENtex)
   Ketoprofen (2-(3-Benzoylphenyl)Propionic Acid) [extracellular space] <=> Ketoprofen (2-(3-Benzoylphenyl)Propionic Acid) [periplasm]

696. potassium diffusion extracellular to periplasm (Ktex)
   potassium [extracellular space] <=> potassium [periplasm]

697. potassium transport via uniport reversible (facilitated diffusion), periplasmatic (Kt1rpp)
   potassium [periplasm] <=> potassium [cytosol]

698. potassium proton antiporter irreversible, periplasmatic (Kt3pp)
   H+ [periplasm] + potassium [cytosol] => H+ [cytosol] + potassium [periplasm]

699. Lactulose diffusion extracellular to periplasm (LACTLtex)
   Lactulose [extracellular space] <=> Lactulose [periplasm]

700. Lactulose transport via proton symport, periplasmatic (LACTLtpp)
   H+ [periplasm] + Lactulose [periplasm] <=> H+ [cytosol] + Lactulose [cytosol]

701. D-lactate diffusion extracellular to periplasm (LAC_Dtex)
   D-lactate [extracellular space] <=> D-lactate [periplasm]

702. D-Lactate Transport via Proton Symport, periplasmatic (D_LACt2pp)
   H+ [periplasm] + D-lactate [periplasm] <=> H+ [cytosol] + D-lactate [cytosol]

703. L-lactate diffusion extracellular to periplasm (LAC_Ltex)
   L-lactate [extracellular space] <=> L-lactate [periplasm]

704. L-Lactate Reversible Transport via Proton Symport, periplasmatic (L_LACt2rpp)
   H+ [periplasm] + L-lactate [periplasm] <=> H+ [cytosol] + L-lactate [cytosol]

705. Lactose diffusion extracellular to periplasm (LCTStex)
   Lactose [extracellular space] <=> Lactose [periplasm]

706. lactose transport via ABC system (import), periplasmatic (LCTSabcpp)
   ATP [cytosol] + H2O [cytosol] + Lactose [periplasm] => ADP [cytosol] + H+ [cytosol] + Lactose [cytosol] + phosphate [cytosol]

707. Lactose transport via proton symport, periplasmatic (LCTStpp)
   H+ [periplasm] + Lactose [periplasm] <=> H+ [cytosol] + Lactose [cytosol]

708. L-cysteate(1-) diffusion extracellular to periplasm (LCYSTtex)
   L-cysteate(1-) [extracellular space] <=> L-cysteate(1-) [periplasm]

709. L-cysteate transport via ABC system, periplasmatic (LCYSTabcpp)
   L-cysteate(1-) [periplasm] + ATP [cytosol] + H2O [cytosol] => L-cysteate(1-) [cytosol] + ADP [cytosol] + H+ [cytosol] + phosphate [cytosol]

710. L-leucine diffusion extracellular to periplasm (LEU_Ltex)
   L-leucine [extracellular space] <=> L-leucine [periplasm]

711. L-leucine transport via ABC system, periplasmatic (LEUabcpp)
   ATP [cytosol] + H2O [cytosol] + L-leucine [periplasm] => ADP [cytosol] + H+ [cytosol] + L-leucine [cytosol] + phosphate [cytosol]

712. L-leucine reversible transport via proton symport, periplasmatic (LEUt2rpp)
   H+ [periplasm] + L-leucine [periplasm] <=> H+ [cytosol] + L-leucine [cytosol]

713. Transport of L-Leucine via Sodium Symport, periplasmatic (LEUt4pp)
   L-leucine [periplasm] + Sodium [periplasm] => L-leucine [cytosol] + Sodium [cytosol]

714. beta-glucuronidase reaction product export Losartan-E3174/ losartan-M6, periplasmatic (LST4EXPtepp)
   Losartan-E3174/ losartan-M6 [cytosol] => Losartan-E3174/ losartan-M6 [periplasm]

715. Losartan-E3174/ losartan-M6 diffusion extracellular to periplasm (LST4EXPtex)
   Losartan-E3174/ losartan-M6 [extracellular space] <=> Losartan-E3174/ losartan-M6 [periplasm]

716. Losartan-N1-glucuronide diffusion extracellular to periplasm (LSTN1GLUCtex)
   Losartan-N1-glucuronide [extracellular space] <=> Losartan-N1-glucuronide [periplasm]

717. Glucuronate transport in via proton symport Losartan-N1-glucuronide, periplasmatic (LSTN1GLUCt2pp)
   H+ [periplasm] + Losartan-N1-glucuronide [periplasm] => H+ [cytosol] + Losartan-N1-glucuronide [cytosol]

718. Losartan-M4 (glucuronide derivative) diffusion extracellular to periplasm (LSTNM4tex)
   Losartan-M4 (glucuronide derivative) [extracellular space] <=> Losartan-M4 (glucuronide derivative) [periplasm]

719. Glucuronate transport in via proton symport Losartan-M4 (glucuronide derivative), periplasmatic (LSTNM4t2pp)
   H+ [periplasm] + Losartan-M4 (glucuronide derivative) [periplasm] => H+ [cytosol] + Losartan-M4 (glucuronide derivative) [cytosol]

720. Losartan-N2-glucuronide / Losartan-M7 diffusion extracellular to periplasm (LSTNM7tex)
   Losartan-N2-glucuronide / Losartan-M7 [extracellular space] <=> Losartan-N2-glucuronide / Losartan-M7 [periplasm]

721. Glucuronate transport in via proton symport Losartan-N2-glucuronide / Losartan-M7, periplasmatic (LSTNM7t2pp)
   H+ [periplasm] + Losartan-N2-glucuronide / Losartan-M7 [periplasm] => H+ [cytosol] + Losartan-N2-glucuronide / Losartan-M7 [cytosol]

722. beta-glucuronidase reaction product export Losartan, periplasmatic (LSTNtepp)
   Losartan [cytosol] => Losartan [periplasm]

723. Losartan diffusion extracellular to periplasm (LSTNtex)
   Losartan [extracellular space] <=> Losartan [periplasm]

724. Glycodeoxycholic Acid diffusion extracellular to periplasm (M01989tex)
   Glycodeoxycholic Acid [extracellular space] <=> Glycodeoxycholic Acid [periplasm]

725. Maltohexaose diffusion extracellular to periplasm (MALTHXtex)
   Maltohexaose [extracellular space] <=> Maltohexaose [periplasm]

726. maltohexaose transport via ABC system, periplasmatic (MALTHXabcpp)
   ATP [cytosol] + H2O [cytosol] + Maltohexaose [periplasm] => ADP [cytosol] + H+ [cytosol] + Maltohexaose [cytosol] + phosphate [cytosol]

727. maltotriose diffusion extracellular to periplasm (MALTTRtex)
   maltotriose [extracellular space] <=> maltotriose [periplasm]

728. Maltotriose transport via ABC system, periplasmatic (MALTTRabcpp), EC 3.6.3
   ATP [cytosol] + H2O [cytosol] + maltotriose [periplasm] => ADP [cytosol] + H+ [cytosol] + maltotriose [cytosol] + phosphate [cytosol]

729. Maltose diffusion extracellular to periplasm (MALTtex)
   Maltose [extracellular space] <=> Maltose [periplasm]

730. maltose transport via ABC system, periplasmatic (MALTabcpp), EC 3.6.3.19
   ATP [cytosol] + H2O [cytosol] + Maltose [periplasm] => ADP [cytosol] + H+ [cytosol] + Maltose [cytosol] + phosphate [cytosol]

731. maltose transport via PEP:Pyr PTS, periplasmatic (MALTptspp)
   Maltose [periplasm] + Phosphoenolpyruvate [cytosol] => Maltose 6-phosphate [cytosol] + Pyruvate [cytosol]

732. (S)-malate(2-) diffusion extracellular to periplasm (MAL_Ltex)
   L-malate [extracellular space] <=> L-malate [periplasm]

733. Malate transport via proton symport (2 H), periplasmatic (MALt2_2pp)
   2 H+ [periplasm] + L-malate [periplasm] => 2 H+ [cytosol] + L-malate [cytosol]

734. L-malate reversible transport via proton symport, periplasmatic (MALt2rpp)
   H+ [periplasm] + L-malate [periplasm] <=> H+ [cytosol] + L-malate [cytosol]

735. D-Mannose 6-phosphate diffusion extracellular to periplasm (MAN6Ptex)
   D-Mannose 6-phosphate [extracellular space] <=> D-Mannose 6-phosphate [periplasm]

736. Mannose-6-phosphate transport via phosphate antiport, periplasmatic (MAN6Pt6_2pp)
   D-Mannose 6-phosphate [periplasm] + 2 phosphate [cytosol] => D-Mannose 6-phosphate [cytosol] + 2 phosphate [periplasm]

737. mannotriose (beta-1,4) diffusion extracellular to periplasm (MANTRtex)
   mannotriose (beta-1,4) [extracellular space] <=> mannotriose (beta-1,4) [periplasm]

738. mannotriose transport via ABC transporter, periplasmatic (MANTRabcpp)
   ATP [cytosol] + H2O [cytosol] + mannotriose (beta-1,4) [periplasm] => ADP [cytosol] + H+ [cytosol] + mannotriose (beta-1,4) [cytosol] + phosphate [cytosol]

739. D-Mannose diffusion extracellular to periplasm (MANtex)
   D-Mannose [extracellular space] <=> D-Mannose [periplasm]

740. mannose transport via ABC transporter, periplasmatic (MANabcpp)
   ATP [cytosol] + H2O [cytosol] + D-Mannose [periplasm] => ADP [cytosol] + H+ [cytosol] + D-Mannose [cytosol] + phosphate [cytosol]

741. D-mannose transport via PEP:Pyr PTS, periplasmatic (MANptspp)
   D-Mannose [periplasm] + Phosphoenolpyruvate [cytosol] => D-Mannose 6-phosphate [cytosol] + Pyruvate [cytosol]

742. Midazolam-Glucuronide diffusion extracellular to periplasm (MDZGLCtex)
   Midazolam-Glucuronide [extracellular space] <=> Midazolam-Glucuronide [periplasm]

743. Glucuronate transport in via proton symport Midazolam-glucuronide, periplasmatic (MDZGLCt2pp)
   H+ [periplasm] + Midazolam-Glucuronide [periplasm] => H+ [cytosol] + Midazolam-Glucuronide [cytosol]

744. Midazolam Glucuronide diffusion extracellular to periplasm (MDZ_GLCtex)
   Midazolam Glucuronide [extracellular space] <=> Midazolam Glucuronide [periplasm]

745. Glucuronate transport in via proton symport Midazolam Glucuronide, periplasmatic (MDZ_GLCt2pp)
   H+ [periplasm] + Midazolam Glucuronide [periplasm] => H+ [cytosol] + Midazolam Glucuronide [cytosol]

746. beta-glucuronidase reaction product export Midazolam, periplasmatic (MDZtepp)
   Midazolam [cytosol] => Midazolam [periplasm]

747. Midazolam diffusion extracellular to periplasm (MDZtex)
   Midazolam [extracellular space] <=> Midazolam [periplasm]

748. Melibiose diffusion extracellular to periplasm (MELIBtex)
   Melibiose [extracellular space] <=> Melibiose [periplasm]

749. Melibiose transport in via symport, reversible, periplasmatic (MELIBt2rpp)
   H+ [periplasm] + Melibiose [periplasm] <=> H+ [cytosol] + Melibiose [cytosol]

750. methanol diffusion extracellular to periplasm (MEOHtex)
   methanol [extracellular space] <=> methanol [periplasm]

751. Methanol Diffusion, periplasmatic (MEOHt2pp)
   methanol [periplasm] <=> methanol [cytosol]

752. L-methionyl-L-alanine diffusion extracellular to periplasm (METALAtex)
   L-methionyl-L-alanine [extracellular space] <=> L-methionyl-L-alanine [periplasm]

753. L-methionyl-L-alanine transport via ABC system, periplasmatic (METALAabcpp)
   ATP [cytosol] + H2O [cytosol] + L-methionyl-L-alanine [periplasm] => ADP [cytosol] + H+ [cytosol] + L-methionyl-L-alanine [cytosol] + phosphate [cytosol]

754. L-methionine-R-sulfoxide diffusion extracellular to periplasm (METSOX_R_Ltex)
   L-methionine-R-sulfoxide [extracellular space] <=> L-methionine-R-sulfoxide [periplasm]

755. L-methionine R-oxide transport via ABC system, periplasmatic (METSOX2abcpp)
   ATP [cytosol] + H2O [cytosol] + L-methionine-R-sulfoxide [periplasm] => ADP [cytosol] + H+ [cytosol] + L-methionine-R-sulfoxide [cytosol] + phosphate [cytosol]

756. L-Methionine Sulfoxide diffusion extracellular to periplasm (METSOX_S_Ltex)
   L-Methionine Sulfoxide [extracellular space] <=> L-Methionine Sulfoxide [periplasm]

757. L-methionine S-oxide transport via ABC system, periplasmatic (METSOX1abcpp)
   ATP [cytosol] + H2O [cytosol] + L-Methionine Sulfoxide [periplasm] => ADP [cytosol] + H+ [cytosol] + L-Methionine Sulfoxide [cytosol] + phosphate [cytosol]

758. D-Methionine diffusion extracellular to periplasm (MET_Dtex)
   D-Methionine [extracellular space] <=> D-Methionine [periplasm]

759. D-methionine transport via ABC system, periplasmatic (METDabcpp)
   ATP [cytosol] + H2O [cytosol] + D-Methionine [periplasm] => ADP [cytosol] + H+ [cytosol] + D-Methionine [cytosol] + phosphate [cytosol]

760. L-methionine diffusion extracellular to periplasm (MET_Ltex)
   L-methionine [extracellular space] <=> L-methionine [periplasm]

761. magnesium diffusion extracellular to periplasm (MG2tex)
   magnesium [extracellular space] <=> magnesium [periplasm]

762. magnesium transport via ABC system, periplasmatic (MG2abcpp)
   ATP [cytosol] + H2O [cytosol] + magnesium [periplasm] => ADP [cytosol] + H+ [cytosol] + magnesium [cytosol] + phosphate [cytosol]

763. magnesium transport in/out via permease (no H+), periplasmatic (MGt5pp)
   magnesium [cytosol] <=> magnesium [periplasm]

764. Misonidazole Glucuronide diffusion extracellular to periplasm (MISO_GLCtex)
   Misonidazole Glucuronide [extracellular space] <=> Misonidazole Glucuronide [periplasm]

765. Glucuronate transport in via proton symport Misonidazole Glucuronide, periplasmatic (MISO_GLCt2pp)
   H+ [periplasm] + Misonidazole Glucuronide [periplasm] => H+ [cytosol] + Misonidazole Glucuronide [cytosol]

766. beta-glucuronidase reaction product export Misonidazole, periplasmatic (MISOtepp)
   Misonidazole [cytosol] => Misonidazole [periplasm]

767. Misonidazole diffusion extracellular to periplasm (MISOtex)
   Misonidazole [extracellular space] <=> Misonidazole [periplasm]

768. Menaquinone Secretion/ Uptake (Menaquinone 8), periplasmatic (MK8tpp)
   Menaquinone 8 [cytosol] <=> Menaquinone 8 [periplasm]

769. Menaquinone 8 diffusion extracellular to periplasm (MQN8tex)
   Menaquinone 8 [extracellular space] <=> Menaquinone 8 [periplasm]

770. Mn2+ diffusion extracellular to periplasm (MN2tex)
   Mn2+ [extracellular space] <=> Mn2+ [periplasm]

771. manganese transport in via proton symport, periplasmatic (MNt2pp)
   H+ [periplasm] + Mn2+ [periplasm] => H+ [cytosol] + Mn2+ [cytosol]